cyclopropane fatty acid (CFA) biosynthesis in an organism or community that the file does not name
Subsystem of Leptolyngbya_sp.O-77 (paromita98/RECONSTRUCTION-OF-GENOME-SCALE-METABOLIC-MODEL), a genome-scale metabolic model of an organism or community that the file does not name. It holds 5 reactions and 1 gene.

1. S-Adenosyl-L-methionine:unsaturated-phospholipid methyltransferase (cyclizing) (rxn06373_c0), EC 2.1.1.79
   S-Adenosyl-L-methionine + Phospholipid olefinic fatty acid => H+ + S-Adenosyl-homocysteine + Phospholipid cyclopropane fatty acid  (cytosol)
   Genes: NZ_AP017367_1_4099015_4097957
   KEGG R03411; MetaNetX MNXR108154

2. cyclopropane fatty acid synthase (Phosphatidylethanolamine, n-C16:0) (rxn08206_c0), EC 2.1.1.79
   2 S-Adenosyl-L-methionine + phosphatidylethanolamine dihexadec-9enoyl => 3 H+ + 2 S-Adenosyl-homocysteine + cyclopropane phosphatidylethanolamine dihexadec-9,10-cyclo-anoyl  (cytosol)
   Genes: NZ_AP017367_1_4099015_4097957

3. cyclopropane fatty acid synthase (Phosphatidylglycerol, n-C16:0) (rxn08207_c0), EC 2.1.1.79
   2 S-Adenosyl-L-methionine + Phosphatidylglycerol dihexadec-9-enoyl => 2 H+ + 2 S-Adenosyl-homocysteine + cyclopropane phosphatidylglycerol dihexadec-9,10-cyclo-anoyl  (cytosol)
   Genes: NZ_AP017367_1_4099015_4097957

4. cyclopropane fatty acid synthase (Phosphatidylethanolamine, n-C18:0) (rxn08208_c0), EC 2.1.1.79
   2 S-Adenosyl-L-methionine + phosphatidylethanolamine dioctadec-11-enoyl => 3 H+ + 2 S-Adenosyl-homocysteine + cyclopropane phosphatidylethanolamine dioctadec-11,12-cyclo-anoyl  (cytosol)
   Genes: NZ_AP017367_1_4099015_4097957

5. cyclopropane fatty acid synthase (Phosphatidylglycerol, n-C18:0) (rxn08209_c0), EC 2.1.1.79
   2 S-Adenosyl-L-methionine + Phosphatidylglycerol dioctadec-11-enoyl => 2 H+ + 2 S-Adenosyl-homocysteine + cyclopropane phosphatidylglycerol dioctadec-11,12-cyclo-anoyl  (cytosol)
   Genes: NZ_AP017367_1_4099015_4097957